Propanoate metabolism in an organism or community that the file does not name
Subsystem of allOutput (diCenzo-GC/S_meliloti_pSymA_swapping), a genome-scale metabolic model of an organism or community that the file does not name. It holds 7 reactions and 7 genes.
The model file names no subsystems; reactions are grouped by the subsystem or pathway that their identifiers have in BiGG, VMH, KEGG or MetaCyc, so a group may be only a fragment of its pathway.

reaction | equation | compartment | EC | gene rule | PMID
rxn00289_c0: (2S,3R)-3-Hydroxybutane-1,2,3-tricarboxylate pyruvate-lyase | Methylisocitrate <=> Pyruvate + Succinate | cytosol | 4.1.3.30 | Annotation_Ak83.CDS.8333 | -
rxn00675_c0: Propinol adenylate:CoA ligase (AMP-forming) | CoA + Propionyladenylate => AMP + Propionyl-CoA | cytosol | 6.2.1.1, 6.2.1.17 | (smc04093 or smc04095 or smc00741) or ((smc04093 or smc04095 or smc00741)) | -
rxn00669_c0: Propanoate:CoA ligase (ADP-forming) | CoA + ATP + Propionate <=> Phosphate + ADP + Propionyl-CoA | cytosol | 6.2.1.13 | (smc04093 or smc04095 or smc00741) or ((smc04093 or smc04095 or smc00741)) | -
rxn00670_c0: acetyl-CoA:phosphate acetyltransferase | H+ + Phosphate + Propionyl-CoA <=> CoA + Propionyl phosphate | cytosol | 2.3.1.-, 2.3.1.222, 2.3.1.8 | Annotation_Ak83.CDS.10217 | -
rxn00985_c0: ATP:acetate phosphotransferase | H+ + ATP + Propionate <=> ADP + Propionyl phosphate | cytosol | 2.7.2.1, 2.7.2.15 | Annotation_Ak83.CDS.10333 | -
rxn00748_c0: Glycerone-phosphate phospho-lyase | Glycerone-phosphate => H+ + Phosphate + 2-Oxopropanal | cytosol | 4.2.3.3 | smc02834 or (smc02834) | -
rxn00986_c0: Propanoate:CoA ligase (AMP-forming) | PPi + Propionyladenylate => H+ + ATP + Propionate | cytosol | 6.2.1.1, 6.2.1.17 | (smc04093 or smc04095 or smc00741) or ((smc04093 or smc04095 or smc00741)) | -